De Novo Triacylglycerol Biosynthesis TG(18:3(6Z,9Z,12Z)/16:0/20:3(8Z,11Z,14Z)) (SMP0159574)

Organism: Bos taurus
Category: Metabolite Pathway / Metabolic
Propagated by homology from SMP0033306

Description
A triglyceride (TG, triacylglycerol, TAG, or triacylglyceride) is an ester derived from glycerol and three fatty acids. Triglycerides are the main constituents of body fat in humans and other animals, as well as vegetable fat. They are also present in the blood to enable the bidirectional transference of adipose fat and blood glucose from the liver, and are a major component of human skin oils. (Wikipedia) De novo biosynthesis of triglycerides is also known as the phosphatidic acid pathway, and it is mainly associated with the liver and adipose tissue. All membrane-localized enzymes are coloured dark green in the image. First, dihydroxyacetone phosphate (or glycerone phosphate) from glycolysis is used by the cytosolic enzyme glycerol-3-phosphate dehydrogenase [NAD(+)] to synthesize sn-glycerol 3-phosphate. Second, the mitochondrial outer membrane enzyme glycerol-3-phosphate acyltransferase esterifies an acyl-group to the sn-1 position of sn-glycerol 3-phosphate to form 1-acyl-sn-glycerol 3-phosphate (lysophosphatidic acid or LPA). The next three steps are localized to the endoplasmic reticulum membrane. The enzyme 1-acyl-sn-glycerol-3-phosphate acyltransferase converts LPA into phosphatidic acid (1,2-diacyl-sn-glycerol 3-phosphate) by esterifying an acyl-group to the sn-2 position of the glycerol backbone. Next, magnesium-dependent phosphatidate phosphatase catalyzes the conversion of phosphatidic acid into diacylglycerol. Last, the enzyme diacylglycerol O-acyltransferase synthesizes triacylglycerol from diacylglycerol and a fatty acyl-CoA.

Reactions among these elements
1. PA(18:3(6Z,9Z,12Z)/16:0) + Water => DG(18:3(6Z,9Z,12Z)/16:0/0:0) + Phosphate; catalysed by Phosphatidate phosphatase
2. DG(18:3(6Z,9Z,12Z)/16:0/0:0) + Dihomo-γ-Linolenoyl-CoA => TG(18:3(6Z,9Z,12Z)/16:0/20:3(8Z,11Z,14Z)) + Coenzyme A; catalysed by Diacylglycerol O-acyltransferase
3. Dihydroxyacetone phosphate + NADH => Glycerol 3-phosphate + NAD; catalysed by Glycerol-3-phosphate dehydrogenase [NAD(+)], cytoplasmic (GPD1)
4. γ-Linolenoyl-CoA + Glycerol 3-phosphate => Coenzyme A + LysoPA(18:3(6Z,9Z,12Z)/0:0); catalysed by Glycerol-3-phosphate acyltransferase (GNPAT)

Proteins
Glycerol-3-phosphate dehydrogenase [NAD(+)], cytoplasmic (GPD1, Q5EA88)

Metabolites
Coenzyme A; DG(18:3(6Z,9Z,12Z)/16:0/0:0); Dihomo-γ-Linolenoyl-CoA; Dihydroxyacetone phosphate; Glycerol 3-phosphate; Hydrogen Ion; LysoPA(18:3(6Z,9Z,12Z)/0:0); NAD; NADH; PA(18:3(6Z,9Z,12Z)/16:0); Phosphate; TG(18:3(6Z,9Z,12Z)/16:0/20:3(8Z,11Z,14Z)); Water; γ-Linolenoyl-CoA

References
PMID 16305752, PMID 16276094, PMID 11860120, PMID 19393038, PMID 11827942, PMID 12077321